Histidine metabolism in Agrobacterium sp. (strain H13-3)
Subsystem of Path2Models BMID000000141039, a genome-scale metabolic model of Agrobacterium sp. (strain H13-3). It holds 21 reactions and 48 genes.
The model assigns no subsystems; reactions are grouped by the KEGG pathway of their KEGG reaction, so a group may be only a fragment of its pathway. Arrows are two-way because the pipeline did not curate directions.

1. 4-imidazolone-5-propanoate amidohydrolase, EC 3.5.2.7
   H(+) + H2O + 4-Imidazolone-5-propanoate ⇌ H(+) + N-formimidoyl-L-glutamate(1-)  (intracellular)
   Genes: AGROH133_12496 or MetaCyc_GH59_4081_MONOMER

2. N-Formimino-L-glutamate formiminohydrolase, EC 3.5.3.8
   H2O + N-formimidoyl-L-glutamate(1-) ⇌ formamide + L-glutamate  (intracellular)
   Genes: AGROH133_12494 or MetaCyc_GH59_4079_MONOMER or MetaCyc_GH59_4867_MONOMER

3. 5-Amino-2-oxopentanoate:2-oxoglutarate aminotransferase, EC 2.6.1.9
   3-(imidazol-4-yl)-2-oxopropyl phosphate(2-) + L-glutamate ⇌ L-histidinol phosphate(1-) + 2-oxoglutarate  (intracellular)
   Genes: AGROH133_04997 or AGROH133_08660 or AGROH133_11937 or MetaCyc_GH59_3828_MONOMER or MetaCyc_GH59_956_MONOMER or MetaCyc_GH59_2504_MONOMER

4. R00270
   H(+) + H2O + 4-oxoglutaramate ⇌ H(+) + NH4(+) + 2-oxoglutarate  (intracellular)

5. L-histidine ammonia-lyase (urocanate-forming), EC 4.3.1.3
   NH4(+) + trans-urocanate ⇌ L-histidine zwitterion  (intracellular)
   Genes: AGROH133_12495 or AGROH133_13201 or MetaCyc_GH59_4080_MONOMER or MetaCyc_GH59_4395_MONOMER

6. L-histidinal:NAD+ oxidoreductase, EC 1.1.1.23
   H2O + L-histidinal + NAD(+) ⇌ 2 H(+) + NADH(2-) + L-histidine zwitterion  (intracellular)
   Genes: AGROH133_03921 or MetaCyc_GH59_486_MONOMER

7. S-adenosyl-L-methionine:L-histidine N-methyltransferase, EC 2.1.1.-
   H(+) + S-adenosyl-L-homocysteine + N(pros)-methyl-L-histidine ⇌ L-histidine zwitterion + S-adenosyl-L-methionine  (intracellular)
   Genes: AGROH133_08305

8. Imidazole acetaldehyde:NAD+ oxidoreductase, EC 1.2.1.3
   2 H(+) + NADH(2-) + imidazole-4-acetate ⇌ imidazole-4-acetaldehyde + H2O + NAD(+)  (intracellular)
   Genes: AGROH133_11457 or AGROH133_13024 or MetaCyc_GH59_3629_MONOMER or MetaCyc_GH59_3979_MONOMER or MetaCyc_GH59_4309_MONOMER or MetaCyc_GH59_4405_MONOMER or MetaCyc_GH59_5314_MONOMER or MetaCyc_GH59_5328_MONOMER or MetaCyc_GH59_2168_MONOMER

9. L-Histidinol:NAD+ oxidoreductase, EC 1.1.1.23
   H(+) + NADH(2-) + L-histidinal ⇌ L-histidinol(1+) + NAD(+)  (intracellular)
   Genes: AGROH133_03921 or MetaCyc_GH59_486_MONOMER

10. L-Histidinol-phosphate phosphohydrolase, EC 3.1.3.15
   L-histidinol(1+) + phosphate ⇌ L-histidinol phosphate(1-) + H2O  (intracellular)
   Genes: MetaCyc_GH59_44_MONOMER

11. N-Formimino-L-glutamate iminohydrolase, EC 3.5.3.13
   H2O + N-formimidoyl-L-glutamate(1-) ⇌ N-formyl-L-glutamate(2-) + NH4(+)  (intracellular)
   Genes: MetaCyc_GH59_4082_MONOMER

12. N-Formyl-L-glutamate amidohydrolase, EC 3.5.1.68
   formate + L-glutamate ⇌ N-formyl-L-glutamate(2-) + H2O  (intracellular)
   Genes: MetaCyc_GH59_4032_MONOMER or MetaCyc_GH59_2092_MONOMER

13. R04558, EC 2.4.2.-, 4.1.3.-
   H(+) + D-erythro-1-(imidazol-4-yl)glycerol 3-phosphate(2-) + 5-amino-1-(5-phospho-D-ribosyl)imidazole-4-carboxamide(2-) + L-glutamate ⇌ 5-[(5-phospho-1-deoxy-D-ribulos-1-ylimino)methylamino]-1-(5-phospho-D-ribosyl)imidazole-4-carboxamide + L-glutamine zwitterion  (intracellular)
   Genes: AGROH133_02849 or AGROH133_02851 or MetaCyc_GH59_40_MONOMER or MetaCyc_GH59_42_MONOMER

14. N-(5'-Phospho-D-ribosylformimino)-5-amino-1- (5''-phospho-D-ribosyl)-4-imidazolecarboxamide ketol-isomerase, EC 5.3.1.16
   1-(5-phospho-D-ribosyl)-5-[(5-phospho-D-ribosylamino)methylideneamino]imidazole-4-carboxamide(4-) ⇌ 5-[(5-phospho-1-deoxy-D-ribulos-1-ylimino)methylamino]-1-(5-phospho-D-ribosyl)imidazole-4-carboxamide  (intracellular)
   Genes: AGROH133_02850 or MetaCyc_GH59_41_MONOMER

15. 5-Formiminotetrahydrofolate:L-glutamate N-formiminotransferase, EC 2.1.2.5, 4.3.1.4
   L-glutamate + 5-formimidoyltetrahydrofolate(2-) ⇌ N-formimidoyl-L-glutamate(1-) + (6S)-5,6,7,8-tetrahydrofolate  (intracellular)
   Genes: AGROH133_12494

16. 4,5-Dihydro-4-oxo-5-imidazolepropanoate hydro-lyase, EC 4.2.1.49
   H(+) + 4-Imidazolone-5-propanoate ⇌ H(+) + H2O + trans-urocanate  (intracellular)
   Genes: AGROH133_12493 or MetaCyc_GH59_4078_MONOMER

17. 1-(5-phospho-D-ribosyl)-ATP:diphosphate phospho-alpha-D-ribosyl-transferase, EC 2.4.2.17
   ATP + 5-phosphoribosyl diphosphate ⇌ diphosphate(3-) + 1-(5-phospho-D-ribosyl)-ATP  (intracellular)
   Genes: AGROH133_04219 or AGROH133_04220 or MetaCyc_GH59_622_MONOMER or MetaCyc_GH59_623_MONOMER

18. Phosphoribosyl-ATP pyrophosphohydrolase, EC 3.6.1.31
   H(+) + diphosphate(3-) + 1-(5-phosphoribosyl)-5'-AMP ⇌ 1-(5-phospho-D-ribosyl)-ATP + H2O  (intracellular)
   Genes: AGROH133_02848 or MetaCyc_GH59_39_MONOMER

19. D-erythro-1-(Imidazol-4-yl)glycerol 3-phosphate hydro-lyase, EC 4.2.1.19
   3-(imidazol-4-yl)-2-oxopropyl phosphate(2-) + H2O ⇌ D-erythro-1-(imidazol-4-yl)glycerol 3-phosphate(2-)  (intracellular)
   Genes: AGROH133_02856 or MetaCyc_GH59_44_MONOMER

20. 1-(5-phospho-D-ribosyl)-AMP 1,6-hydrolase, EC 3.5.4.19
   1-(5-phospho-D-ribosyl)-5-[(5-phospho-D-ribosylamino)methylideneamino]imidazole-4-carboxamide(4-) ⇌ 1-(5-phosphoribosyl)-5'-AMP + H2O  (intracellular)
   Genes: AGROH133_06711 or MetaCyc_GH59_1711_MONOMER

21. R04282
   H(+) + H2O + 4-Imidazolone-5-propanoate ⇌ H(+) + formyl-isoglutamine  (intracellular)

Genes: AGROH133_12494, MetaCyc_GH59_4079_MONOMER, MetaCyc_GH59_4867_MONOMER, AGROH133_12496, MetaCyc_GH59_4081_MONOMER, AGROH133_12493, MetaCyc_GH59_4078_MONOMER, AGROH133_12495, AGROH133_13201, MetaCyc_GH59_4080_MONOMER, MetaCyc_GH59_4395_MONOMER, AGROH133_11457, AGROH133_13024, MetaCyc_GH59_3629_MONOMER, MetaCyc_GH59_3979_MONOMER, MetaCyc_GH59_4309_MONOMER, MetaCyc_GH59_4405_MONOMER, MetaCyc_GH59_5314_MONOMER, MetaCyc_GH59_5328_MONOMER, MetaCyc_GH59_2168_MONOMER, AGROH133_04219, AGROH133_04220, MetaCyc_GH59_622_MONOMER, MetaCyc_GH59_623_MONOMER, AGROH133_03921, MetaCyc_GH59_486_MONOMER, AGROH133_04997, AGROH133_08660, AGROH133_11937, MetaCyc_GH59_3828_MONOMER, MetaCyc_GH59_956_MONOMER, MetaCyc_GH59_2504_MONOMER, AGROH133_02856, MetaCyc_GH59_44_MONOMER, AGROH133_02850, MetaCyc_GH59_41_MONOMER, AGROH133_06711, MetaCyc_GH59_1711_MONOMER, AGROH133_02848, MetaCyc_GH59_39_MONOMER, AGROH133_02849, AGROH133_02851, MetaCyc_GH59_40_MONOMER, MetaCyc_GH59_42_MONOMER, AGROH133_08305, MetaCyc_GH59_4032_MONOMER, MetaCyc_GH59_2092_MONOMER, MetaCyc_GH59_4082_MONOMER